Cardiolipin Biosynthesis CL(8:0/a-15:0/i-17:0/i-22:0) (PW423145)

Organism: Mus musculus
Category: Metabolic
Propagated by homology from PW365169

Summary:
Cardiolipin (CL) is an important component of the inner mitochondrial membrane where it constitutes about 20% of the total lipid composition. It is essential for the optimal function of numerous enzymes that are involved in mitochondrial energy metabolism (Wikipedia). Cardiolipin biosynthesis occurs mainly in the mitochondria, but there also exists an alternative synthesis route for CDP-diacylglycerol that takes place in the endoplasmic reticulum. This second route may supplement this pathway. All membrane-localized enzymes are coloured dark green in the image. First, dihydroxyacetone phosphate (or glycerone phosphate) from glycolysis is used by the cytosolic enzyme glycerol-3-phosphate dehydrogenase [NAD(+)] to synthesize sn-glycerol 3-phosphate. Second, the mitochondrial outer membrane enzyme glycerol-3-phosphate acyltransferase esterifies an acyl-group to the sn-1 position of sn-glycerol 3-phosphate to form 1-acyl-sn-glycerol 3-phosphate (lysophosphatidic acid or LPA). Third, the enzyme 1-acyl-sn-glycerol-3-phosphate acyltransferase converts LPA into phosphatidic acid (PA or 1,2-diacyl-sn-glycerol 3-phosphate) by esterifying an acyl-group to the sn-2 position of the glycerol backbone. PA is then transferred to the inner mitochondrial membrane to continue cardiolipin synthesis. Fourth, magnesium-dependent phosphatidate cytidylyltransferase catalyzes the conversion of PA into CDP-diacylglycerol. Fifth, CDP-diacylglycerol--glycerol-3-phosphate 3-phosphatidyltransferase synthesizes phosphatidylglycerophosphate (PGP). Sixth, phosphatidylglycerophosphatase and protein-tyrosine phosphatase dephosphorylates PGP to form phosphatidylglycerol (PG). Last, cardiolipin synthase catalyzes the synthesis of cardiolipin by transferring a phosphatidyl group from a second CDP-diacylglycerol to PG. It requires a divalent metal cation cofactor.

Reactions among these elements:
1. Dihydroxyacetone phosphate + NADH => Glycerol 3-phosphate + NAD; enzyme: Glycerol-3-phosphate dehydrogenase [NAD(+)], cytoplasmic (Gpd1)
2. Octanoyl-CoA + Glycerol 3-phosphate => Coenzyme A + LysoPA(8:0/0:0); enzyme: Glycerol-3-phosphate acyltransferase (Gpam)
3. LysoPA(8:0/0:0) + Anteisopentadecanoyl-CoA => Coenzyme A + PA(8:0/a-15:0); enzyme: 1-Acyl-sn-glycerol-3-phosphate acyltransferase epsilon

Proteins:
Glycerol-3-phosphate dehydrogenase [NAD(+)], cytoplasmic (Gpd1, P13707); Glycerol-3-phosphate dehydrogenase [NAD(+)], cytoplasmic (Gpd1, Q5DTS5); 1-Acyl-sn-glycerol-3-phosphate acyltransferase epsilon (Agpat5, Q9D1E8); 1-acyl-sn-glycerol-3-phosphate acyltransferase epsilon (Agpat5, Q8CGN6); Phosphatidate cytidylyltransferase 2 (Cds2, Q99L43); Phosphatidate cytidylyltransferase 2 (Cds2, Q6NSU1); CDP-diacylglycerol--glycerol-3-phosphate 3-phosphatidyltransferase, mitochondrial (Pgs1, Q8BHF7); CDP-diacylglycerol--glycerol-3-phosphate 3-phosphatidyltransferase, mitochondrial (Pgs1, Q8R4R7); Phosphatidylglycerophosphatase and protein-tyrosine phosphatase 1 (Ptpmt1, Q66GT5); Phosphatidylglycerophosphatase and protein-tyrosine phosphatase 1 (Ptpmt1, Q9D622); Glycerol-3-phosphate acyltransferase; Cardiolipin synthase

Genes in the diagram:
Gpam, Crls1

Metabolites:
Anteisopentadecanoyl-CoA; CDP-DG(i-17:0/i-22:0); Coenzyme A; Cytidine monophosphate; Cytidine triphosphate; Dihydroxyacetone phosphate; Glycerol 3-phosphate; Hydrogen Ion; LysoPA(8:0/0:0); NAD; NADH; Octanoyl-CoA; PA(8:0/a-15:0); PG(16:0/16:0); Phosphate; Pyrophosphate; Water